One carbon pool by folate in Gardnerella vaginalis
Subsystem of 2702.472 (emmamglass/bacterialvaginosis_interactions), a genome-scale metabolic model of Gardnerella vaginalis. It holds 14 reactions and 9 genes.
The model file names no subsystems; reactions are grouped by the subsystem or pathway that their identifiers have in BiGG, VMH, KEGG or MetaCyc, so a group may be only a fragment of its pathway.
Gene identifiers with a prefix, such as lpil:LIP_0154, appear to be sequence matches in KEGG and can belong to other species.

1. 5-Formyltetrahydrofolate Cyclo-Ligase (rxn32228_c), EC 6.3.3.2
   5-Formyltetrahydrofolate + ATP -> ADP + Phosphate + 5-10-Methenyltetrahydrofolate  (cytosol)
   Genes: lpil:LIP_0154

2. N2-Formyl-N1-(5-phospho-D-ribosyl)glycinamide formyltransferase (rxn35343_c), EC 2.1.2.2
   2 H+ + Tetrahydrofolate + N-Formyl-GAR <-> 5-10-Methenyltetrahydrofolate + GAR + H2O  (cytosol)
   Genes: gva:HMPREF0424_1029

3. Methenyltetrahydrofolate Cyclohydrolase (rxn35246_c), EC 3.5.4.9
   H+ + 10-Formyltetrahydrofolate <-> H2O + 5-10-Methenyltetrahydrofolate  (cytosol)
   Genes: gva:HMPREF0424_0600

4. Methylenetetrahydrofolate Dehydrogenase (Nadp+) (rxn32777_c), EC 1.5.1.5
   NADPH + 5-10-Methenyltetrahydrofolate <-> NADP + 5-10-Methylenetetrahydrofolate  (cytosol)
   Genes: gva:HMPREF0424_0600

5. 5-Methyltetrahydrofolate:Nad+ Oxidoreductase (rxn35346_c), EC 1.5.1.20
   NADH + 5-10-Methylenetetrahydrofolate + H+ <-> NAD + 5-Methyltetrahydrofolate  (cytosol)
   Genes: gva:HMPREF0424_0933

6. 5,10-methylenetetrahydrofolate reductase (FADH)-(NADP) (rxn31870_c), EC 1.5.1.20
   NADPH + H+ + 5-10-Methylenetetrahydrofolate <-> NADP + 5-Methyltetrahydrofolate  (cytosol)
   Genes: gva:HMPREF0424_0933

7. Formate--Tetrahydrofolate Ligase (rxn31923_c), EC 6.3.4.3
   Formate + Tetrahydrofolate + ATP <-> 10-Formyltetrahydrofolate + ADP + Phosphate  (cytosol)
   Genes: gva:HMPREF0424_1261

8. 10-Formyltetrahydrofolate:L-methionyl-tRNA N-formyltransferase (rxn30128_c), EC 2.1.2.9
   L-Methionyl-tRNA + 10-Formyltetrahydrofolate <-> N-Formylmethionyl-tRNA + H+ + Tetrahydrofolate  (cytosol)
   Genes: gva:HMPREF0424_0899 or thep:DYI95_004580 or tmr:Tmar_0918

9. 5,6,7,8-Tetrahydrofolate:Nadp+ Oxidoreductase (rxn12649_c), EC 1.5.1.3
   Folate + 2 NADPH + 2 H+ <-> 2 NADP + Tetrahydrofolate  (cytosol)
   Genes: gva:HMPREF0424_0405

10. 5,6,7,8-tetrahydrofolate:NADP+ oxidoreductase (rxn30104_c), EC 1.5.1.3
   NADP + Tetrahydrofolate <-> NADPH + H+ + Dihydrofolate  (cytosol)
   Genes: gva:HMPREF0424_0405

11. Dihydrofolate:NAD+ oxidoreductase (rxn01601_c), EC 1.5.1.3
   NAD + Dihydrofolate <-> NADH + H+ + Folate  (cytosol)
   Genes: gva:HMPREF0424_0405

12. 5,6,7,8-Tetrahydrofolate:NAD+ oxidoreductase (rxn14120_c), EC 1.5.1.3
   2 NAD + Tetrahydrofolate <-> 2 NADH + 2 H+ + Folate  (cytosol)
   Genes: gva:HMPREF0424_0405

13. Dihydrofolate:NADP+ oxidoreductase (rxn01602_c), EC 1.5.1.3
   NADP + Dihydrofolate <-> NADPH + H+ + Folate  (cytosol)
   Genes: gva:HMPREF0424_0405

14. 5,6,7,8-Tetrahydrofolate:NAD+ oxidoreductase (rxn32434_c), EC 1.5.1.3
   NADH + H+ + Dihydrofolate <-> NAD + Tetrahydrofolate  (cytosol)
   Genes: gva:HMPREF0424_0405